Organism: Bacteroides finegoldii DSM 17565
Category: Metabolite Pathway / Metabolic
Propagated by homology from SMP0000957

Description:
Starting from L-threonine, this compound is deaminated through a threonine deaminase resulting in a hydrogen ion, a water molecule and a (2z)-2-aminobut-2-enoate. The latter compound then isomerizes to a 2-iminobutanoate, This compound then reacts spontaneously with hydrogen ion and a water molecule resulting in a ammonium and a 2-Ketobutyric acid. The latter compound interacts with CoA through a pyruvate formate-lyase / 2-ketobutyrate formate-lyase resulting in a formic acid and a propionyl-CoA. Propionyl-CoA can then be processed either into a 2-methylcitric acid or into a propanoyl phosphate. Propionyl-CoA interacts with oxalacetic acid and a water molecule through a 2-methylcitrate synthase resulting in a hydrogen ion, a CoA and a 2-Methylcitric acid.The latter compound is dehydrated through a 2-methylcitrate dehydratase resulting in a water molecule and cis-2-methylaconitate. The latter compound is then dehydrated by a bifunctional aconitate hydratase 2 and 2-methylisocitrate dehydratase resulting in a water molecule and methylisocitric acid. The latter compound is then processed by 2-methylisocitrate lyase resulting in a release of succinic acid and pyruvic acid. Succinic acid can then interact with a propionyl-CoA through a propionyl-CoA:succinate CoA transferase resulting in a propionic acid and a succinyl CoA. Succinyl-CoA is then isomerized through a methylmalonyl-CoA mutase resulting in a methylmalonyl-CoA. This compound is then decarboxylated through a methylmalonyl-CoA decarboxylase resulting in a release of Carbon dioxide and Propionyl-CoA. Propionyl-CoA interacts with a phosphate through a phosphate acetyltransferase / phosphate propionyltransferase resulting in a CoA and a propanoyl phosphate. Propionyl-CoA can react with a phosphate through a phosphate acetyltransferase / phosphate propionyltransferase resulting in a CoA and a propanoyl phosphate. The latter compound is then dephosphorylated through a ADP driven acetate kinase/propionate kinase protein complex resulting in an ATP and Propionic acid. Propionic acid can be processed by a reaction with CoA through a ATP-driven propionyl-CoA synthetase resulting in a pyrophosphate, an AMP and a propionyl-CoA.

Pathway: Propanoate Metabolism (SMP0446297)